Pathway: Peptidoglycan biosynthesis - Escherichia coli O103:H2 12009 (EHEC)
KEGG pathway eoh00550
Organism: Escherichia coli O103:H2 12009 (EHEC) (Prokaryotes > Bacteria > Enterobacteria > Escherichia)
Projected from a reference pathway through KEGG orthologs, so not all of it need apply to this organism.
Class: Metabolism > Glycan biosynthesis and metabolism

Peptidoglycan is a macromolecule made of long aminosugar strands cross-linked by short peptides. It forms the cell wall in bacteria surrounding the cytoplasmic membrane. The glycan strands are typically comprised of repeating N-acetylglucosamine (GlcNAc) and N-acetylmuramic acid (MurNAc) disaccharides. Each MurNAc is linked to a peptide of three to five amino acid residues. Disaccharide subunits are first assembled on the cytoplasmic side of the bacterial membrane on a polyisoprenoid anchor (lipid I and II). Polymerization of disaccharide subunits by transglycosylases and cross-linking of glycan strands by transpeptidases occur on the other side of the membrane. Bacterial cell wall biosynthesis inhibitors form a major class of antibiotics.

## Reactions
* UDP-N-acetyl-alpha-D-glucosamine => UDP-N-acetyl-3-(1-carboxyvinyl)-D-glucosamine. Phosphoenolpyruvate + UDP-N-acetyl-alpha-D-glucosamine <=> UDP-N-acetyl-3-(1-carboxyvinyl)-D-glucosamine + Orthophosphate (R00660, EC 2.5.1.7). Catalysed by UDP-N-acetylglucosamine 1-carboxyvinyltransferase: murA (ECO103_3936).
* UDP-N-acetyl-3-(1-carboxyvinyl)-D-glucosamine => UDP-N-acetylmuramate. UDP-N-acetylmuramate + NAD+ <=> UDP-N-acetyl-3-(1-carboxyvinyl)-D-glucosamine + NADH + H+ (R03191, EC 1.3.1.98). Catalysed by UDP-N-acetylmuramate dehydrogenase: murB (ECO103_4726).
* UDP-N-acetylmuramate => UDP-N-acetylmuramoyl-L-alanine. ATP + UDP-N-acetylmuramate + L-Alanine <=> ADP + Orthophosphate + UDP-N-acetylmuramoyl-L-alanine (R03193, EC 6.3.2.8). Catalysed by UDP-N-acetylmuramate--alanine ligase: murC (ECO103_0093).
* UDP-N-acetylmuramoyl-L-alanine => UDP-N-acetylmuramoyl-L-alanyl-D-glutamate. ATP + UDP-N-acetylmuramoyl-L-alanine + D-Glutamate <=> ADP + Orthophosphate + UDP-N-acetylmuramoyl-L-alanyl-D-glutamate (R02783, EC 6.3.2.9). Catalysed by UDP-N-acetylmuramoylalanine--D-glutamate ligase: murD (ECO103_0090).
* UDP-N-acetylmuramoyl-L-alanyl-gamma-D-glutamyl-L-lysine + D-Alanyl-D-alanine => UDPMurNAc(oyl-L-Ala-D-gamma-Glu-L-Lys-D-Ala-D-Ala). ATP + UDP-N-acetylmuramoyl-L-alanyl-gamma-D-glutamyl-L-lysine + D-Alanyl-D-alanine <=> ADP + Orthophosphate + UDPMurNAc(oyl-L-Ala-D-gamma-Glu-L-Lys-D-Ala-D-Ala) (R04573, EC 6.3.2.10). Catalysed by UDP-N-acetylmuramoyl-tripeptide--D-alanyl-D-alanine ligase: murF (ECO103_0088).
* UDPMurNAc(oyl-L-Ala-D-gamma-Glu-L-Lys-D-Ala-D-Ala) + di-trans,poly-cis-Undecaprenyl phosphate => MurAc(oyl-L-Ala-D-gamma-Glu-L-Lys-D-Ala-D-Ala)-diphospho-undecaprenol. UDPMurNAc(oyl-L-Ala-D-gamma-Glu-L-Lys-D-Ala-D-Ala) + di-trans,poly-cis-Undecaprenyl phosphate <=> UMP + MurAc(oyl-L-Ala-D-gamma-Glu-L-Lys-D-Ala-D-Ala)-diphospho-undecaprenol (R05629, EC 2.7.8.13). Catalysed by phospho-N-acetylmuramoyl-pentapeptide-transferase: mraY (ECO103_0089).
* MurAc(oyl-L-Ala-D-gamma-Glu-L-Lys-D-Ala-D-Ala)-diphospho-undecaprenol => Undecaprenyl-diphospho-N-acetylmuramoyl-(N-acetylglucosamine)-L-alanyl-gamma-D-glutamyl-L-lysyl-D-alanyl-D-alanine. MurAc(oyl-L-Ala-D-gamma-Glu-L-Lys-D-Ala-D-Ala)-diphospho-undecaprenol + UDP-N-acetyl-alpha-D-glucosamine <=> Undecaprenyl-diphospho-N-acetylmuramoyl-(N-acetylglucosamine)-L-alanyl-gamma-D-glutamyl-L-lysyl-D-alanyl-D-alanine + UDP (R05662, EC 2.4.1.227). Catalysed by UDP-N-acetylglucosamine--N-acetylmuramyl-(pentapeptide) pyrophosphoryl-undecaprenol N-acetylglucosamine transferase: murG (ECO103_0092).
* UDP-N-acetylmuramoyl-L-alanyl-D-glutamate => UDP-N-acetylmuramoyl-L-alanyl-gamma-D-glutamyl-meso-2,6-diaminopimelate. ATP + UDP-N-acetylmuramoyl-L-alanyl-D-glutamate + meso-2,6-Diaminoheptanedioate <=> ADP + Orthophosphate + UDP-N-acetylmuramoyl-L-alanyl-gamma-D-glutamyl-meso-2,6-diaminopimelate (R02788, EC 6.3.2.13). Catalysed by UDP-N-acetylmuramoyl-L-alanyl-D-glutamate--2,6-diaminopimelate ligase: murE (ECO103_0087).
* UDP-N-acetylmuramoyl-L-alanyl-gamma-D-glutamyl-meso-2,6-diaminopimelate + D-Alanyl-D-alanine => UDP-N-acetylmuramoyl-L-alanyl-D-glutamyl-6-carboxy-L-lysyl-D-alanyl-D-alanine. ATP + UDP-N-acetylmuramoyl-L-alanyl-gamma-D-glutamyl-meso-2,6-diaminopimelate + D-Alanyl-D-alanine <=> ADP + Orthophosphate + UDP-N-acetylmuramoyl-L-alanyl-D-glutamyl-6-carboxy-L-lysyl-D-alanyl-D-alanine (R04617, EC 6.3.2.10). Catalysed by UDP-N-acetylmuramoyl-tripeptide--D-alanyl-D-alanine ligase: murF.
* UDP-N-acetylmuramoyl-L-alanyl-D-glutamyl-6-carboxy-L-lysyl-D-alanyl-D-alanine + di-trans,poly-cis-Undecaprenyl phosphate => Undecaprenyl-diphospho-N-acetylmuramoyl-L-alanyl-D-glutamyl-meso-2,6-diaminopimeloyl-D-alanyl-D-alanine. UDP-N-acetylmuramoyl-L-alanyl-D-glutamyl-6-carboxy-L-lysyl-D-alanyl-D-alanine + di-trans,poly-cis-Undecaprenyl phosphate <=> UMP + Undecaprenyl-diphospho-N-acetylmuramoyl-L-alanyl-D-glutamyl-meso-2,6-diaminopimeloyl-D-alanyl-D-alanine (R05630, EC 2.7.8.13). Catalysed by phospho-N-acetylmuramoyl-pentapeptide-transferase: mraY.
* Undecaprenyl-diphospho-N-acetylmuramoyl-L-alanyl-D-glutamyl-meso-2,6-diaminopimeloyl-D-alanyl-D-alanine => Undecaprenyl-diphospho-N-acetylmuramoyl-(N-acetylglucosamine)-L-alanyl-D-glutamyl-meso-2,6-diaminopimeloyl-D-alanyl-D-alanine. Undecaprenyl-diphospho-N-acetylmuramoyl-L-alanyl-D-glutamyl-meso-2,6-diaminopimeloyl-D-alanyl-D-alanine + UDP-N-acetyl-alpha-D-glucosamine <=> Undecaprenyl-diphospho-N-acetylmuramoyl-(N-acetylglucosamine)-L-alanyl-D-glutamyl-meso-2,6-diaminopimeloyl-D-alanyl-D-alanine + UDP (R05032, EC 2.4.1.227). Catalysed by UDP-N-acetylglucosamine--N-acetylmuramyl-(pentapeptide) pyrophosphoryl-undecaprenol N-acetylglucosamine transferase: murG.
* UDP-N-acetyl-3-(1-carboxyvinyl)-D-glucosamine => UDP-N-acetylmuramate. UDP-N-acetylmuramate + NADP+ <=> UDP-N-acetyl-3-(1-carboxyvinyl)-D-glucosamine + NADPH + H+ (R03192, EC 1.3.1.98). Catalysed by UDP-N-acetylmuramate dehydrogenase: murB.
* D-Alanine <=> D-Alanyl-D-alanine. ATP + 2 D-Alanine <=> ADP + Orthophosphate + D-Alanyl-D-alanine (R01150, EC 6.3.2.4). Catalysed by D-alanine-D-alanine ligase: ddlA (ECO103_0356), ddlB (ECO103_0094).
* trans,trans-Farnesyl diphosphate => di-trans,poly-cis-Undecaprenyl diphosphate. trans,trans-Farnesyl diphosphate + 8 Isopentenyl diphosphate <=> di-trans,poly-cis-Undecaprenyl diphosphate + 8 Diphosphate (R06447, EC 2.5.1.31). Catalysed by undecaprenyl diphosphate synthase: ispU (ECO103_0172).
* di-trans,poly-cis-Undecaprenyl diphosphate => di-trans,poly-cis-Undecaprenyl phosphate. di-trans,poly-cis-Undecaprenyl diphosphate + H2O <=> di-trans,poly-cis-Undecaprenyl phosphate + Orthophosphate (R05627, EC 3.6.1.27). Catalysed by undecaprenyl-diphosphatase: bacA (ECO103_3737); undecaprenyl-diphosphatase: ybjG (ECO103_0885).

## Other genes on the map
* mtgA (ECO103_3955): biosynthetic peptidoglycan transglycosylase [K03814; EC 2.4.99.28]
* mrcA (ECO103_4114): fused penicillin-binding protein 1a: murein transglycosylase/murein transpeptidase [K05366; EC 2.4.99.28, 3.4.16.4]
* mrcB (ECO103_0149): fused glycosyl transferase and transpeptidase [K05365; EC 2.4.99.28, 3.4.16.4]
* pbpC (ECO103_3036): fused transglycosylase/transpeptidase [K05367; EC 2.4.99.28]
* mrdA (ECO103_0642): transpeptidase MrdA [K05515; EC 3.4.16.4]
* ftsI (ECO103_0086): transpeptidase FtsI [K03587; EC 3.4.16.4]
* dacD (ECO103_2488): D-alanyl-D-alanine carboxypeptidase [K07258; EC 3.4.16.4]
* dacC (ECO103_0883): D-alanyl-D-alanine carboxypeptidase DacC [K07258; EC 3.4.16.4]
* dacA (ECO103_0639): D-alanyl-D-alanine carboxypeptidase [K07258; EC 3.4.16.4]
* dacB (ECO103_3929): D-alanyl-D-alanine carboxypeptidase [K07259; EC 3.4.16.4, 3.4.21.-]
* yfeW (ECO103_2948): predicted periplasmic esterase [K21469; EC 3.4.16.4]
